Folate biosynthesis in Saccharomyces cerevisiae
Subsystem of A. niger genome-scale model (spabinger/memosys), a genome-scale metabolic model of Saccharomyces cerevisiae. It holds 12 reactions.

1. GTP cyclohydrolase I, EC 3.5.4.16
   GTP + 2 H2O -> 2-Amino-4-hydroxy-6-(erythro-1,2,3-trihydroxypropyl)-dihydropteridine triphosphate + Formate  (cytoplasm)

2. Glycerophosphatase, alkaline phosphatase; nucleoside triphosphatase, EC 3.1.3.1
   2-Amino-4-hydroxy-6-(erythro-1,2,3-trihydroxypropyl)-dihydropteridine triphosphate -> 2-Amino-4-hydroxy-6-(D-erythro-1,2,3-trihydroxypropyl)-7,8-dihydropteridine + 3 Orthophosphate  (cytoplasm)

3. Dihydroneopterin aldolase, EC 4.1.2.25
   2-Amino-4-hydroxy-6-(D-erythro-1,2,3-trihydroxypropyl)-7,8-dihydropteridine -> 2-Amino-4-hydroxy-6-hydroxymethyl-7,8-dihydropteridine + Glycolaldehyde  (cytoplasm)

4. Glycolaldehyde dehydrogenase, EC 1.2.1.21
   Glycolaldehyde + H2O + NAD+ <-> Glycolate + NADH  (cytoplasm)

5. Glycolate oxidase, EC 1.1.3.15
   Glycolate + Oxygen -> Glyoxylate + Hydrogen peroxide  (cytoplasm)

6. 6-Hydroxymethyl-7,8 dihydropterin pyrophosphokinase, EC 2.7.6.3
   2-Amino-4-hydroxy-6-hydroxymethyl-7,8-dihydropteridine + ATP -> 2-Amino-7,8-dihydro-4-hydroxy-6-(diphosphooxymethyl)pteridine + AMP  (cytoplasm)

7. Dihydropteroate synthase, EC 2.5.1.15
   2-Amino-7,8-dihydro-4-hydroxy-6-(diphosphooxymethyl)pteridine + 4-Aminobenzoate -> Dihydropteroate + Pyrophosphate  (cytoplasm)

8. Dihydrofolate synthase, EC 6.3.2.12
   ATP + Dihydropteroate + L-Glutamate -> ADP + 7,8-Dihydrofolate + Orthophosphate  (cytoplasm)

9. Dihydrofolate reductase, EC 1.5.1.5
   7,8-Dihydrofolate + NADPH -> NADP+ + Tetrahydrofolate  (cytoplasm)

10. Tetrahydrofolylpolyglutamate synthase, EC 6.3.2.17
   ATP + L-Glutamate + Tetrahydrofolate <-> ADP + Orthophosphate + Tetrahydrofolyl-[Glu](n)  (cytoplasm)

11. Aminodeoxychorismate synthase, EC 6.3.5.8
   Chorismate + L-Glutamine -> 4-Amino-4-deoxychorismate + L-Glutamate  (cytoplasm)

12. Aminodeoxychorismate lyase, EC 4.1.3.38
   4-Amino-4-deoxychorismate -> 4-Aminobenzoate + Pyruvate  (cytoplasm)